1747.94 (emmamglass/Bacterial_Pathogens_GENRE_Database): Penicillin and cephalosporin biosynthesis
Organism: Cutibacterium acnes
3 reactions and 4 genes.
The model file names no subsystems; reactions are grouped by the subsystem or pathway that their identifiers have in BiGG, VMH, KEGG or MetaCyc, so a group may be only a fragment of its pathway.
Gene identifiers with a prefix, such as pak:HMPREF0675_3301, appear to be sequence matches in KEGG and can belong to other species.

reaction | equation | compartment | EC | gene rule | PMID
Cephalosporin-C acetylhdrolase | Cephalosporin C + H2O <-> Deacetylcephalosporin C + Acetate + H+ | cytosol | 3.1.1.41 | pak:HMPREF0675_3301 | -
Penicillin hydrolase | Penam + H2O <-> Penicilloic acid + H+ | cytosol | 3.5.2.6 | lfr:LC40_1005 or marb:CJ263_20685 | -
Penicillin amidohydrolase | Penam + H2O <-> 6-Aminopenicillanate + Carboxylic acid | cytosol | 3.5.1.11 | psuu:Psuf_084930 | -

Genes: pak:HMPREF0675_3301, lfr:LC40_1005, marb:CJ263_20685, psuu:Psuf_084930